SRR9275549.asm1 (Gibbons-Lab/2021_microbiome_course_data): Reactions with no subsystem
Organism: an organism or community that the file does not name
47 reactions and 34 genes.

1. Aryl alcohol dehydrogenase (AALDH)
   Nicotinamide adenine dinucleotide - reduced + Phenylacetaldehyde <-> Nicotinamide adenine dinucleotide + Phenylethyl alcohol  (cytosol)
   Genes: k141_78_12

2. Phosphoadenylyl selenate reductase  thioredoxin (ADSELR)
   3'-Phosphoadenylylselenate + Reduced thioredoxin -> 2 H+ + Adenosine 3',5'-bisphosphate + Selenite + Oxidized thioredoxin  (cytosol)
   Genes: k141_48_118 or k141_64_88 or k141_88_29

3. Phosphomethylpyrimidine synthase (AHMMPS2)
   5-amino-1-(5-phospho-D-ribosyl)imidazole + S-Adenosyl-L-methionine -> 4-Amino-2-methyl-5-phosphomethylpyrimidine + Carbon monoxide + 5'-Deoxyadenosine + Formate + H+ + L-Methionine  (cytosol)
   Genes: k141_81_25

4. 4-amino-5-hydroxymethyl-2-methylpyrimidine 5-phosphotransferase (ATP) (AHMMPDPT)
   4-Amino-2-methyl-5-phosphomethylpyrimidine + ATP -> 2-Methyl-4-amino-5-hydroxymethylpyrimidine diphosphate + ADP + H+  (cytosol)

5. Biomass reaction (Growth)
   0.000223 10-Formyltetrahydrofolate + 0.513689 L-Alanine + 0.000223 S-Adenosyl-L-methionine + 0.295792 L-Arginine + 0.241055 L-Asparagine + 0.241055 L-Aspartate + 54.1248 ATP + 0.005205 Calcium + 0.005205 Chloride + 0.000576 Coenzyme A + 0.0001 Co2+ + 0.133508 CTP + 0.000709 Copper + 0.09158 L-Cysteine + 0.026166 DATP + 0.027017 DCTP + 0.027017 DGTP + 0.026166 DTTP + 0.000223 Flavin adenine dinucleotide oxidized + 0.006715 Fe2+ + 0.007808 Iron (Fe3+) + 0.26316 L-Glutamine + 0.26316 L-Glutamate + 0.612638 Glycine + 0.215096 GTP + 48.6015 H2O + 0.094738 L-Histidine + 0.290529 L-Isoleucine + 0.195193 Potassium + 0.450531 L-Leucine + 0.343161 L-Lysine + 0.153686 L-Methionine + 0.008675 Magnesium + 0.000223 5,10-Methylenetetrahydrofolate + 0.000691 Manganese + 0.0001 Menaquinol 8 + 0.001831 Nicotinamide adenine dinucleotide + 0.000447 Nicotinamide adenine dinucleotide phosphate + 0.185265 L-Phenylalanine + 0.221055 L-Proline + 0.000223 Pyridoxal 5'-phosphate + 0.000223 Riboflavin C17H20N4O6 + 0.215792 L-Serine + 0.004338 Sulfate + 0.000223 5,6,7,8-Tetrahydrofolate + 0.000223 Thiamine diphosphate + 0.253687 L-Threonine + 0.056843 L-Tryptophan + 0.137896 L-Tyrosine + 0.1 Undecaprenyl-diphospho-N-acetylmuramoyl-(N-acetylglucosamine)-L-ala-D-glu-meso-2,6-diaminopimeloyl-D-ala-D-ala + 0.144104 UTP + 0.423162 L-Valine + 0.000341 Zinc -> 53.95 ADP + 53.95 H+ + 53.9457 Phosphate + 0.773903 Diphosphate  (cytosol)

6. Alcohol dehydrogenase  forward rxn  ethanol   acetaldehyde (ALCDpp)
   Ethanol + Pyrroloquinoline-quinone -> Acetaldehyde + Reduced pyrroloquinoline-quinone  (periplasm)
   Genes: k141_62_42

7. Anthranilate synthase (NH3) (ANSN)
   Chorismate + Ammonia -> Anthranilate + H2O + Pyruvate  (cytosol)
   Genes: k141_23_32 and k141_23_33

8. Pyruvate acetaldehydetransferase (decarboxylating) (ACLSa_1)
   2 H+ + Pyruvate + Thiamine diphosphate -> 2-(alpha-Hydroxyethyl)thiamine diphosphate + CO2  (cytosol)
   Genes: k141_166_94

9. 2-aceto-2-hydroxybutanoate synthase (ACHBS2)
   2-(alpha-Hydroxyethyl)thiamine diphosphate + 2-Oxobutanoate -> (S)-2-Aceto-2-hydroxybutanoate + H+ + Thiamine diphosphate  (cytosol)
   Genes: k141_166_94

10. Acetolactate synthase (ACLSb_1)
   2-(alpha-Hydroxyethyl)thiamine diphosphate + Pyruvate -> (S)-2-Acetolactate + H+ + Thiamine diphosphate  (cytosol)
   Genes: k141_166_94

11. L-alanine dehydrogenase (ALAD_L2)
   2 H+ + Nicotinamide adenine dinucleotide - reduced + Ammonia + Pyruvate -> L-Alanine + H2O + Nicotinamide adenine dinucleotide  (cytosol)
   Genes: k141_89_34

12. L-aspartate oxidase (deaminating; oxaloacetate) (ASPO5_2)
   L-Aspartate + H2O + O2 -> Hydrogen peroxide + H+ + Ammonia + Oxaloacetate  (cytosol)
   Genes: k141_104_231

13. CTP synthase (NH3) (CTPS1_2)
   ATP + Ammonia + UTP -> ADP + CTP + H+ + Phosphate  (cytosol)
   Genes: k141_129_22

14. Diaminohydroxyphosphoribosylaminopyrimidine deaminase (DHPPDA_2)
   2 5 Diamino 6 hydroxy 4 5 phosphoribosylamino pyrimidine + H2O -> 5-Amino-6-(5'-phosphoribosylamino)uracil + Ammonia  (cytosol)
   Genes: k141_104_11

15. FGFT
   N2-Formyl-N1-(5-phospho-D-ribosyl)glycinamide + 2 H+ + 5,6,7,8-Tetrahydrofolate -> N1-(5-Phospho-D-ribosyl)glycinamide + H2O + 5,10-Methenyltetrahydrofolate  (cytosol)
   Genes: k141_87_43

16. Flavodoxin reductase (NADPH) (FLDR), EC 1.19.1.1
   Flavodoxin (oxidized) - obsolete + H+ + Nicotinamide adenine dinucleotide phosphate - reduced -> Flavodoxin (reduced) - obsolete + Nicotinamide adenine dinucleotide phosphate  (cytosol)
   Genes: k141_113_12
   KEGG R11485; MetaNetX MNXR99598

17. Aldose 1 epimerase (GALM)
   D-Galactose <-> Alpha D galactose  (cytosol)
   Genes: k141_106_128

18. Galactokinase (GALK2)
   Alpha D galactose + ATP -> ADP + Alpha-D-Galactose 1-phosphate + H+  (cytosol)
   Genes: k141_106_126

19. Glutamine synthetase (GLNS_1)
   ATP + L-Glutamate + Ammonia -> ADP + L-Glutamine + Phosphate  (cytosol)
   Genes: k141_102_57 or k141_177_27

20. Glutamyl tRNA synthetase (GLUTRS_2)
   ATP + L-Glutamate + TRNA (Glu) -> AMP + L-Glutamyl-tRNA(Glu) + Diphosphate  (cytosol)
   Genes: k141_162_11

21. Glutaredoxin reductase (GRXR), EC 1.8.4.2
   Glutaredoxin (oxidized) + 2 Reduced glutathione -> Glutaredoxin (reduced) + Oxidized glutathione  (cytosol)
   MetaNetX MNXR100431

22. Histidinol dehydrogenase (HISTDa_1)
   L-Histidinol + Nicotinamide adenine dinucleotide -> 2 H+ + L-Histidinal + Nicotinamide adenine dinucleotide - reduced  (cytosol)
   Genes: k141_88_22

23. Histidinal dehydrogenase (HISTDb_1)
   H2O + L-Histidinal + Nicotinamide adenine dinucleotide -> H+ + L-Histidine + Nicotinamide adenine dinucleotide - reduced  (cytosol)
   Genes: k141_88_22

24. 2C-methyl-D-erythritol 2,4 cyclodiphosphate dehydratase (FRDX) (MECDPDH3_syn)
   2-C-methyl-D-erythritol 2,4-cyclodiphosphate + 2 Reduced ferredoxin + H+ -> 2 Oxidized ferredoxin + 1-hydroxy-2-methyl-2-(E)-butenyl 4-diphosphate + H2O  (cytosol)
   Genes: k141_74_16

25. NADH peroxidase (NADHPO), EC 1.11.1.1
   Hydrogen peroxide + H+ + Nicotinamide adenine dinucleotide - reduced -> 2 H2O + Nicotinamide adenine dinucleotide  (cytosol)
   Genes: k141_88_164 or (k141_148_64 and k141_148_65)
   Rhea 18509, 18510; KEGG R00090; MetaNetX MNXR101879

26. NADH oxidase (NOX), EC 1.6.3.1, 1.6.3.3
   H+ + Nicotinamide adenine dinucleotide - reduced + O2 -> Hydrogen peroxide + Nicotinamide adenine dinucleotide  (cytosol)
   Genes: k141_88_164
   Rhea 11264, 11265; KEGG R07171; MetaNetX MNXR102010

27. Naphthoate synthase a (NPHSa)
   H+ + O-Succinylbenzoyl-CoA -> 1,4-Dihydroxy-2-naphthoyl-CoA + H2O  (cytosol)
   Genes: k141_88_159

28. Naphthoate synthase b (NPHSb)
   1,4-Dihydroxy-2-naphthoyl-CoA + H2O -> Coenzyme A + 1,4-Dihydroxy-2-naphthoate + H+  (cytosol)

29. 1 4 dihydroxy 2 naphthoate octaprenyltransferase (DHNAOT_1)
   1,4-Dihydroxy-2-naphthoate + Nicotinamide adenine dinucleotide + All-trans-Octaprenyl diphosphate -> 2-Demethylmenaquinone 8 + CO2 + Nicotinamide adenine dinucleotide - reduced + Diphosphate  (cytosol)

30. Pyrodoxine-5-phosphate synthase a (PDX5PSa)
   Nicotinamide adenine dinucleotide + O-Phospho-4-hydroxy-L-threonine -> 2-Amino-3-oxo-4-phosphonooxybutyrate + H+ + Nicotinamide adenine dinucleotide - reduced  (cytosol)
   Genes: k141_176_16

31. Pyrodoxine-5-phosphate synthase b (PDX5PSb)
   2-Amino-3-oxo-4-phosphonooxybutyrate + H+ -> 3-Amino-2-oxopropyl phosphate + CO2  (cytosol)

32. Pyrodoxine-5-phosphate synthase c (PDX5PSc)
   3-Amino-2-oxopropyl phosphate + 1-deoxy-D-xylulose 5-phosphate <-> 2 H2O + H+ + Pyridoxine 5'-phosphate + Phosphate  (cytosol)
   Genes: k141_99_20

33. Prenyl transferase (PREN)
   Farnesyl diphosphate + 4 Isopentenyl diphosphate -> All-trans-Heptaprenyl diphosphate + 4 Diphosphate  (cytosol)
   Genes: k141_58_30

34. L-threonine deaminase (THRD_L_1)
   L-Threonine -> 2-Oxobutanoate + H+ + Ammonia  (cytosol)
   Genes: k141_155_48

35. Tryptophan synthase (TRPS3_1)
   C'-(3-Indolyl)-glycerol 3-phosphate -> Glyceraldehyde 3-phosphate + Indole  (cytosol)
   Genes: k141_23_28 and k141_23_34

36. Tryptophan synthase (TRPS2_1)
   Indole + L-Serine <-> H2O + L-Tryptophan  (cytosol)
   Genes: k141_23_28 and k141_23_34

37. Aromatic amino acid aminotransferase phenylalanine (araphe3)
   Indolepyruvate + L-Phenylalanine <-> Phenylpyruvate + L-Tryptophan  (cytosol)
   Genes: k141_49_21

38. Aromatic amino acid aminotransferase phenylalanine (araphe1)
   4-Methyl-2-oxopentanoate + L-Phenylalanine <-> L-Leucine + Phenylpyruvate  (cytosol)
   Genes: k141_49_21

39. Aromatic amino acid aminotransferase tryptophan (aratry1)
   4-Methyl-2-oxopentanoate + L-Tryptophan <-> Indolepyruvate + L-Leucine  (cytosol)
   Genes: k141_49_21

40. Aromatic amino acid aminotransferase tryptophan (aratry2)
   (S)-3-Methyl-2-oxopentanoate + L-Tryptophan <-> L-Isoleucine + Indolepyruvate  (cytosol)
   Genes: k141_49_21

41. Aromatic amino acid aminotransferase phenylalanine (araphe2)
   (S)-3-Methyl-2-oxopentanoate + L-Phenylalanine <-> L-Isoleucine + Phenylpyruvate  (cytosol)
   Genes: k141_49_21

42. Aromatic amino acid aminotransferase tyrosine (aratyr2)
   (S)-3-Methyl-2-oxopentanoate + L-Tyrosine <-> 3-(4-Hydroxyphenyl)pyruvate + L-Isoleucine  (cytosol)
   Genes: k141_49_21

43. Aromatic amino acid aminotransferase tyrosine (aratyr1)
   4-Methyl-2-oxopentanoate + L-Tyrosine <-> 3-(4-Hydroxyphenyl)pyruvate + L-Leucine  (cytosol)
   Genes: k141_49_21

44. Aromatic amino acid aminotransferase tyrosine (aratyr3)
   Phenylpyruvate + L-Tyrosine <-> 3-(4-Hydroxyphenyl)pyruvate + L-Phenylalanine  (cytosol)
   Genes: k141_49_21

45. Aromatic amino acid aminotransferase tyrosine (aratyr4)
   Indolepyruvate + L-Tyrosine <-> 3-(4-Hydroxyphenyl)pyruvate + L-Tryptophan  (cytosol)
   Genes: k141_49_21

46. Glycine oxidoreductase (NADH) (GOR1)
   Glyoxylate + 2 H+ + Nicotinamide adenine dinucleotide - reduced + Ammonia -> Glycine + H2O + Nicotinamide adenine dinucleotide  (cytosol)
   Genes: k141_89_34

47. Glycine oxidase (GOX)
   Glycine + H2O + O2 -> Glyoxylate + Hydrogen peroxide + H+ + Ammonia  (cytosol)
   Genes: k141_81_26

Genes: k141_78_12, k141_166_94, k141_48_118, k141_64_88, k141_88_29, k141_81_25, k141_89_34, k141_62_42, k141_23_32, k141_23_33, k141_104_231, k141_129_22, k141_104_11, k141_87_43, k141_113_12, k141_106_126, k141_106_128, k141_102_57, k141_177_27, k141_162_11, k141_81_26, k141_88_22, k141_74_16, k141_88_164, k141_148_64, k141_148_65, k141_88_159, k141_176_16, k141_99_20, k141_58_30, k141_155_48, k141_23_28, k141_23_34, k141_49_21